One subsystem of Path2Models BMID000000141720, a genome-scale metabolic model of Pseudoalteromonas atlantica (strain T6c / ATCC BAA-1087): 31 reactions and 39 genes.
The model assigns no subsystems; reactions are grouped by the KEGG pathway of their KEGG reaction, so a group may be only a fragment of its pathway. Arrows are two-way because the pipeline did not curate directions.

1. L-serine hydro-lyase [adding 1-C-(indol-3-yl)glycerol 3-phosphate; L-tryptophan and glyceraldehyde-3-phosphate-forming], EC 4.2.1.20
   H2O + D-glyceraldehyde 3-phosphate + L-tryptophan zwitterion ⇌ L-serine + (1S,2R)-1-C-(indol-3-yl)glycerol 3-phosphate(2-)  (intracellular)
   Genes: Patl_2833 or Patl_2834 or MetaCyc_GHGT_2885_MONOMER or MetaCyc_GHGT_2886_MONOMER

2. (1S,2R)-1-C-(indol-3-yl)glycerol 3-phosphate D-glyceraldehyde-3-phosphate-lyase, EC 4.1.2.8, 4.2.1.20
   indole + D-glyceraldehyde 3-phosphate ⇌ (1S,2R)-1-C-(indol-3-yl)glycerol 3-phosphate(2-)  (intracellular)
   Genes: Patl_2834 or MetaCyc_GHGT_2885_MONOMER or MetaCyc_GHGT_2886_MONOMER

3. 1-(2-Carboxyphenylamino)-1-deoxy-D-ribulose-5-phosphate carboxy-lyase(cyclizing), EC 4.1.1.48
   H(+) + 1-(2-carboxylatophenylamino)-1-deoxy-D-ribulose 5-phosphate(3-) ⇌ CO(2) + H2O + (1S,2R)-1-C-(indol-3-yl)glycerol 3-phosphate(2-)  (intracellular)
   Genes: Patl_2832 or MetaCyc_GHGT_2884_MONOMER

4. prephenate hydro-lyase (decarboxylating; phenylpyruvate-forming), EC 1.3.1.12, 4.2.1.51, 4.2.1.91
   H(+) + prephenate ⇌ CO(2) + H2O + keto-phenylpyruvate  (intracellular)
   Genes: Patl_1590 or MetaCyc_GHGT_1620_MONOMER

5. L-arogenate hydro-lyase (decarboxylating; L-phenylalanine-forming), EC 4.2.1.51, 4.2.1.91
   H(+) + L-arogenate(1-) ⇌ CO(2) + H2O + L-phenylalanine  (intracellular)
   Genes: Patl_1590

6. Prephenate:NAD+ oxidoreductase(decarboxylating), EC 1.3.1.12, 1.3.1.43, 1.3.1.52
   prephenate + NAD(+) ⇌ NADH(2-) + CO(2) + 3-(4-hydroxyphenyl)pyruvate  (intracellular)
   Genes: Patl_1588 or MetaCyc_GHGT_1618_MONOMER

7. L-tyrosine:2-oxoglutarate aminotransferase, EC 2.6.1.1, 2.6.1.5, 2.6.1.57, 2.6.1.9
   2-oxoglutarate + L-tyrosine zwitterion ⇌ 3-(4-hydroxyphenyl)pyruvate + L-glutamate  (intracellular)
   Genes: Patl_4016 or Patl_2882 or MetaCyc_GHGT_4097_MONOMER

8. Prephenate:NADP+ oxidoreductase(decarboxylating), EC 1.3.1.13, 1.3.1.43
   CO(2) + 3-(4-hydroxyphenyl)pyruvate + NADPH ⇌ NADP(+) + prephenate  (intracellular)
   Genes: Patl_1588

9. Shikimate:NADP+ 3-oxidoreductase, EC 1.1.1.25, 1.1.1.282
   H(+) + NADPH + 3-Dehydroshikimate ⇌ NADP(+) + shikimate  (intracellular)
   Genes: Patl_0031 or MetaCyc_GHGT_2611_MONOMER or MetaCyc_GHGT_31_MONOMER

10. ATP:shikimate 3-phosphotransferase, EC 2.7.1.71
   H(+) + 3-phosphoshikimate + ADP ⇌ ATP + shikimate  (intracellular)
   Genes: Patl_0666 or MetaCyc_GHGT_679_MONOMER

11. Shikimate:pyrroloquinoline-quinone 3-oxidoreductase, EC 1.1.5.8, 1.1.99.25
   3-Dehydroshikimate + pyrroloquinoline quinol(3-) ⇌ pyrroloquinoline quinone + shikimate  (intracellular)
   Genes: Patl_0031

12. shikimate:NAD+ 3-oxidoreductase, EC 1.1.1.-, 1.1.1.25, 1.1.1.282
   H(+) + NADH(2-) + 3-Dehydroshikimate ⇌ shikimate + NAD(+)  (intracellular)
   Genes: Patl_0031

13. L-phenylalanine:NAD+ oxidoreductase (deaminating), EC 1.4.1.20, 1.4.1.9
   H2O + NAD(+) + L-phenylalanine ⇌ H(+) + NADH(2-) + NH4(+) + keto-phenylpyruvate  (intracellular)
   Genes: Patl_2882 or Patl_4016

14. L-quinate:NAD+ 3-oxidoreductase, EC 1.1.1.24, 1.1.1.282
   H(+) + NADH(2-) + (-)-3-dehydroquinate ⇌ (-)-quinate + NAD(+)  (intracellular)
   Genes: MetaCyc_GHGT_2611_MONOMER

15. chorismate pyruvate-lyase (amino-accepting; anthranilate-forming), EC 4.1.3.27
   H(+) + anthranilate + H2O + pyruvate ⇌ NH4(+) + chorismate(2-)  (intracellular)
   Genes: Patl_2829 or Patl_2830

16. 5-O-(1-Carboxyvinyl)-3-phosphoshikimate phosphate-lyase (chorismate-forming), EC 4.2.3.5
   chorismate(2-) + phosphate ⇌ 5-O-(1-carboxylatovinyl)-3-phosphonatoshikimate  (intracellular)
   Genes: Patl_1541 or MetaCyc_GHGT_1570_MONOMER

17. Phosphoenolpyruvate:3-phosphoshikimate 5-O-(1-carboxyvinyl)-transferase, EC 2.5.1.19
   3-phosphoshikimate + phosphoenolpyruvate ⇌ 5-O-(1-carboxylatovinyl)-3-phosphonatoshikimate + phosphate  (intracellular)
   Genes: Patl_2468 or MetaCyc_GHGT_2514_MONOMER

18. Chorismate pyruvate-lyase (amino-accepting), EC 4.1.3.27
   H(+) + anthranilate + pyruvate + L-glutamate ⇌ chorismate(2-) + L-glutamine zwitterion  (intracellular)
   Genes: Patl_2829 or Patl_2830 or MetaCyc_GHGT_71_MONOMER or MetaCyc_GHGT_666_MONOMER or MetaCyc_GHGT_2881_MONOMER or MetaCyc_GHGT_2882_MONOMER

19. Chorismate pyruvatemutase, EC 5.4.99.5
   chorismate(2-) ⇌ prephenate  (intracellular)
   Genes: Patl_1588 or Patl_1590 or MetaCyc_GHGT_1620_MONOMER

20. L-Phenylalanine:oxygen oxidoreductase (deaminating), EC 1.4.3.2
   H2O + dioxygen + L-phenylalanine ⇌ NH4(+) + keto-phenylpyruvate + hydrogen peroxide  (intracellular)
   Genes: Patl_2882 or Patl_4016

21. L-Tyrosine:oxygen oxidoreductase (deaminating), EC 1.4.3.2
   H(+) + H2O + dioxygen + L-tyrosine zwitterion ⇌ H(+) + NH4(+) + 3-(4-hydroxyphenyl)pyruvate + hydrogen peroxide  (intracellular)
   Genes: Patl_2882 or Patl_4016

22. L-tyrosine:pyruvate aminotransferase, EC 2.6.1.58
   pyruvate + L-tyrosine zwitterion ⇌ 3-(4-hydroxyphenyl)pyruvate + L-alanine zwitterion  (intracellular)
   Genes: Patl_2882 or Patl_4016

23. L-phenylalanine:pyruvate aminotransferase, EC 2.6.1.58
   pyruvate + L-phenylalanine ⇌ keto-phenylpyruvate + L-alanine zwitterion  (intracellular)
   Genes: Patl_2882 or Patl_4016

24. L-Phenylalanine:2-oxoglutarate aminotransferase, EC 2.6.1.1, 2.6.1.24, 2.6.1.42, 2.6.1.5, 2.6.1.57, 2.6.1.58, 2.6.1.60, 2.6.1.7, 2.6.1.9
   2-oxoglutarate + L-phenylalanine ⇌ keto-phenylpyruvate + L-glutamate  (intracellular)
   Genes: Patl_2882 or Patl_4016 or MetaCyc_GHGT_4097_MONOMER

25. L-Phenylalanine,tetrahydrobiopterin:oxygen oxidoreductase (4-hydroxylating), EC 1.14.16.1
   5,6,7,8-tetrahydrobiopterin + dioxygen + L-phenylalanine ⇌ H2O + D-erythro-7,8-dihydrobiopterin + L-tyrosine zwitterion  (intracellular)
   Genes: Patl_2999

26. L-serine hydro-lyase (adding indole; L-tryptophan-forming), EC 4.2.1.122, 4.2.1.20
   H2O + L-tryptophan zwitterion ⇌ indole + L-serine  (intracellular)
   Genes: Patl_2833 or Patl_2834 or MetaCyc_GHGT_2885_MONOMER or MetaCyc_GHGT_2886_MONOMER

27. Phosphoenolpyruvate:D-erythrose-4-phosphate C-(1-carboxyvinyl)transferase (phosphate hydrolysing, 2-carboxy-2-oxoethyl-forming), EC 2.5.1.54, 4.1.2.15
   H2O + D-erythrose 4-phosphate(2-) + phosphoenolpyruvate ⇌ 7-phospho-2-dehydro-3-deoxy-D-arabino-heptonate + phosphate  (intracellular)
   Genes: Patl_1587 or Patl_1707 or MetaCyc_GHGT_1617_MONOMER or MetaCyc_GHGT_1739_MONOMER

28. 2-Dehydro-3-deoxy-D-arabino-heptonate 7-phosphate phosphate-lyase (cyclyzing), EC 4.2.3.4, 4.6.1.3
   (-)-3-dehydroquinate + phosphate ⇌ 7-phospho-2-dehydro-3-deoxy-D-arabino-heptonate  (intracellular)
   Genes: Patl_0665 or MetaCyc_GHGT_678_MONOMER

29. N-(5-Phospho-D-ribosyl)anthranilate:pyrophosphate phosphoribosyl-transferase, EC 2.4.2.18
   anthranilate + 5-phosphoribosyl diphosphate ⇌ diphosphate(3-) + N-(5-phosphonato-beta-D-ribosyl)anthranilate  (intracellular)
   Genes: Patl_2831 or MetaCyc_GHGT_2883_MONOMER

30. N-(5-Phospho-beta-D-ribosyl)anthranilate ketol-isomerase, EC 5.3.1.24
   N-(5-phosphonato-beta-D-ribosyl)anthranilate ⇌ 1-(2-carboxylatophenylamino)-1-deoxy-D-ribulose 5-phosphate(3-)  (intracellular)
   Genes: Patl_2832 or MetaCyc_GHGT_2884_MONOMER

31. 3-Dehydroquinate hydro-lyase, EC 4.2.1.10
   H2O + 3-Dehydroshikimate ⇌ (-)-3-dehydroquinate  (intracellular)
   Genes: Patl_0088 or MetaCyc_GHGT_94_MONOMER

Subsystem: Phenylalanine, tyrosine and tryptophan biosynthesis